One subsystem of AGORA 1.03 Capnocytophaga sputigena ATCC 33612, a genome-scale metabolic model of Capnocytophaga sputigena ATCC 33612: 5 reactions and 7 genes.

reaction | equation | compartment | EC | gene rule | PMID
Adenosine phosphosulfate reductase (Menaquinol) | Menaquinol 8 + Phosphoadenosine phosphosulfate => 2 H+ + Menaquinone 8 + adenosine 3,5-bismonophosphate(4-) + Sulfite | cytosol | - | 553177.6.peg.1108 | -
Thiosulfate thiol sulfurtransferase | 2 Reduced glutathione + thiosulfate(2-) <=> Oxidized glutathione + Hydrogen sulfide + Sulfite | cytosol | - | g.2243.peg.2132 | -
Sulfate adenyltransferase | ATP + GTP + H2O + sulfate => 5-adenylyl sulfate(2-) + GDP + phosphate + Diphosphate | cytosol | 2.7.7.4 | 553177.6.peg.1871 or 553177.6.peg.2394 | -
AMP,sulfite:thioredoxin-disulfide oxidoreductase(adenosine-5-phosphosulfate-forming) | H2O + Phosphoadenosine phosphosulfate + Reduced thioredoxin => AMP + 2 H+ + phosphate + Sulfite + Oxidized thioredoxin | cytosol | - | g.2243.peg.993 and g.2243.peg.993 | -
Thioredoxin reductase (EC 1.8.1.9) | H+ + NADPH + Oxidized thioredoxin <=> NADP+ + Reduced thioredoxin | cytosol | - | g.2243.peg.1857 or g.2243.peg.2509 | -

Genes: 553177.6.peg.1108, g.2243.peg.993, 553177.6.peg.1871, 553177.6.peg.2394, g.2243.peg.1857, g.2243.peg.2509, g.2243.peg.2132

Subsystem: Sulfur metabolism